One subsystem of Generic genome-scale metabolic model of Homo sapiens (QuantitativeBiology/ai-hackathon-humangem), a genome-scale metabolic model of Homo sapiens: 77 reactions and 50 genes.

1. Tyrosinase, EC 1.14.18.-
   5,6-dihydroxyindole-2-carboxylate -> Melanin  (cytosol)
   Genes: TYRP1
   Evidence: PMID 9434945

2. Steryl-Sulfatase, EC 3.1.6.2
   3,3-diiodo-L-thyronine-4-O-sulfate + H2O <-> 3,3-diiodo-L-thyronine + H+ + sulfate  (Golgi apparatus)
   Genes: STS
   Evidence: PMID 11861502, 2765556, 3988241, 7263841, 8767510

3. Steryl-Sulfatase, EC 3.1.6.2
   3,5-diiodo-L-thyronine-4-O-sulfate + H2O <-> 3,5-diiodo-L-thyronine + H+ + sulfate  (Golgi apparatus)
   Genes: STS
   Evidence: PMID 11861502, 2765556, 3988241, 7263841, 8767510

4. Steryl-Sulfatase, EC 3.1.6.2
   3-monoiodo-L-thyronine-4-O-sulfate + H2O <-> 3-monoiodo-L-thyronine + H+ + sulfate  (Golgi apparatus)
   Genes: STS
   Evidence: PMID 11861502, 2765556, 3988241, 7263841, 8767510

5. Steryl-Sulfatase, EC 3.1.6.2
   3,3-diiodo-L-thyronine-4-O-sulfate + H2O <-> 3,3-diiodo-L-thyronine + H+ + sulfate  (endoplasmic reticulum)
   Genes: STS
   Evidence: PMID 11861502, 2765556, 3988241, 7263841, 8767510

6. Steryl-Sulfatase, EC 3.1.6.2
   3,5-diiodo-L-thyronine-4-O-sulfate + H2O <-> 3,5-diiodo-L-thyronine + H+ + sulfate  (endoplasmic reticulum)
   Genes: STS
   Evidence: PMID 11861502, 2765556, 3988241, 7263841, 8767510

7. Steryl-Sulfatase, EC 3.1.6.2
   3-monoiodo-L-thyronine-4-O-sulfate + H2O <-> 3-monoiodo-L-thyronine + H+ + sulfate  (endoplasmic reticulum)
   Genes: STS
   Evidence: PMID 11861502, 2765556, 3988241, 7263841, 8767510

8. Glucuronosyltransferase, EC 2.4.1.17
   UDP-glucuronate + 3,5,3,5-Tetraiodothyroacetate -> H+ + UDP + 3,5,3,5-Tetraiodothyroacetate-Beta-D-Glucuronoside  (cytosol)
   Genes: UGT1A1
   Evidence: PMID 3090812, 7364927, 8070342, 9633995

9. Glucuronosyltransferase, EC 2.4.1.17
   UDP-glucuronate + 3,5,3,5-Tetraiodothyroacetate -> H+ + UDP + 3,5,3,5-Tetraiodothyroacetate-Beta-D-Glucuronoside  (endoplasmic reticulum)
   Genes: UGT2B10 or UGT2B28 or UGT2B4 or UGT1A6 or UGT2B7 or UGT2B15 or UGT2B17 or UGT2B11 or UGT1A5 or UGT1A9 or UGT1A1 or UGT1A10 or UGT1A3 or UGT1A7 or UGT1A4
   Evidence: PMID 3090812, 7364927, 8070342, 9633995

10. Glucuronosyltransferase, EC 2.4.1.17
   UDP-glucuronate + 3,3,5-Triiodothyroacetate -> H+ + UDP + 3,3,5-Triiodothyroacetate-Beta-D-Glucuronoside  (cytosol)
   Genes: UGT1A1
   Evidence: PMID 2229315, 8070342, 9633995

11. Glucuronosyltransferase, EC 2.4.1.17
   UDP-glucuronate + 3,3,5-Triiodothyroacetate -> H+ + UDP + 3,3,5-Triiodothyroacetate-Beta-D-Glucuronoside  (endoplasmic reticulum)
   Genes: UGT2B10 or UGT2B28 or UGT2B4 or UGT1A6 or UGT2B7 or UGT2B15 or UGT2B17 or UGT2B11 or UGT1A5 or UGT1A9 or UGT1A1 or UGT1A10 or UGT1A3 or UGT1A7 or UGT1A4
   Evidence: PMID 2229315, 8070342, 9633995

12. Glucuronosyltransferase, EC 2.4.1.17
   UDP-glucuronate + 3,5,3-Triiodothyroacetate -> H+ + UDP + 3,5,3-Triiodothyroacetate-Beta-D-Glucuronoside  (cytosol)
   Genes: UGT1A1
   Evidence: PMID 2229315, 8070342, 9633995

13. Glucuronosyltransferase, EC 2.4.1.17
   UDP-glucuronate + 3,5,3-Triiodothyroacetate -> H+ + UDP + 3,5,3-Triiodothyroacetate-Beta-D-Glucuronoside  (endoplasmic reticulum)
   Genes: UGT2B10 or UGT2B28 or UGT2B4 or UGT1A6 or UGT2B7 or UGT2B15 or UGT2B17 or UGT2B11 or UGT1A5 or UGT1A9 or UGT1A1 or UGT1A10 or UGT1A3 or UGT1A7 or UGT1A4
   Evidence: PMID 2229315, 8070342, 9633995

14. Glucuronosyltransferase, EC 2.4.1.17
   UDP-glucuronate + 3,5-Diiodothyroacetate -> H+ + UDP + 3,5-Diiodothyroacetate-Beta-D-Glucuronoside  (cytosol)
   Genes: UGT1A1
   Evidence: PMID 2627761, 7410532, 8070342, 9633995

15. Glucuronosyltransferase, EC 2.4.1.17
   UDP-glucuronate + 3,5-Diiodothyroacetate -> H+ + UDP + 3,5-Diiodothyroacetate-Beta-D-Glucuronoside  (endoplasmic reticulum)
   Genes: UGT2B10 or UGT2B28 or UGT2B4 or UGT1A6 or UGT2B7 or UGT2B15 or UGT2B17 or UGT2B11 or UGT1A5 or UGT1A9 or UGT1A1 or UGT1A10 or UGT1A3 or UGT1A7 or UGT1A4
   Evidence: PMID 2627761, 7410532, 8070342, 9633995

16. Glutathione Transferase, EC 2.5.1.18
   GSH + L-dopaquinone <-> 5-S-glutathionyl-L-dopa  (peroxisome)
   Genes: GSTK1
   Evidence: PMID 10903891

17. Glutathione Transferase, EC 2.5.1.18
   adrenochrome + GSH <-> 5-S-glutathionyl-adrenochrome hydroquinone  (peroxisome)
   Genes: GSTK1
   Evidence: PMID 9038184, 9164836

18. Glutathione Transferase, EC 2.5.1.18
   GSH + noradrenochrome <-> 5-S-glutathionyl-noradrenochrome hydroquinone  (peroxisome)
   Genes: GSTK1
   Evidence: PMID 9038184, 9164836

19. Glutathione Transferase, EC 2.5.1.18
   GSH + L-dopachrome <-> 5-S-glutathionyl-dopachrome hydroquinone  (peroxisome)
   Genes: GSTK1
   Evidence: PMID 10903891

20. Peroxidase, EC 1.11.1.7
   dopamine + H2O2 -> dopamine-O-quinone + 2 H2O  (lysosome)
   Genes: MPO
   Evidence: PMID 9164836

21. Peroxidase, EC 1.11.1.7
   dopamine + H2O2 -> dopamine-O-quinone + 2 H2O  (peroxisome)
   Evidence: PMID 9164836

22. Glutathione Transferase, EC 2.5.1.18
   dopamine-O-quinone + GSH <-> 5-S-glutathionyl-dopamine  (peroxisome)
   Genes: GSTK1
   Evidence: PMID 10903891, 9164836

23. Tyrosinase, EC 1.14.18.1
   hordenine + O2 -> H2O + N,N-dimethyldopaminequinone  (Golgi apparatus)
   Genes: TYR
   Evidence: PMID 10620346

24. Tyrosinase, EC 1.14.18.1
   hordenine + O2 -> H2O + N,N-dimethyldopaminequinone  (lysosome)
   Genes: TYR
   Evidence: PMID 10620346

25. Methionine Synthase, EC 2.1.1.13
   noradrenaline -> 5 H+ + noradrenochrome  (endoplasmic reticulum)

26. L-phenylalanine carboxy-lyase (phenylethylamine-forming), EC 4.1.1.28
   H+ + phenylalanine -> CO2 + phenethylamine  (cytosol)
   Genes: DDC

27. Phenethylamine:oxygen oxidoreductase (deaminating), EC 1.4.3.4, 1.4.3.21
   H2O + O2 + phenethylamine -> H+ + H2O2 + NH3 + phenylacetaldehyde  (cytosol)
   Genes: AOC1 or MAOB or AOC3 or AOC2 or MAOA

28. Phenylacetaldehyde:NAD+ oxidoreductase, EC 1.2.1.5, 1.2.1.39
   H2O + NAD+ + phenylacetaldehyde -> 2 H+ + NADH + phenylacetate  (cytosol)
   Genes: ALDH3B1 or ALDH3A1 or ALDH3B2
   Evidence: PMID 15230339

29. Aldehyde:NADP+ oxidoreductase, EC 1.2.1.5
   2 H+ + NADPH + phenylacetate <-> H2O + NADP+ + phenylacetaldehyde  (cytosol)
   Genes: ALDH3B1 or ALDH3A1 or ALDH3B2
   Evidence: PMID 17379813, 18621017

30. Formation of Tyraminium
   H+ + NADPH + O2 + phenethylamine -> H2O + NADP+ + tyramine  (cytosol)
   Evidence: PMID 23683503

31. aryl sulfotransferase (PAPS), EC 2.8.2.1
   PAPS + tyramine -> H+ + PAP + tyramine-O-sulfate  (cytosol)
   Genes: SULT1A1 or SULT1A2 or SULT1A4 or SULT1A3

32. Formation of Dopamine
   H+ + NADPH + O2 + tyramine -> dopamine + H2O + NADP+  (cytosol)
   Evidence: PMID 23683503

33. aryl sulfotransferase (dopamine), EC 2.8.2.1
   dopamine + PAPS -> dopamine-3-O-sulfate + H+ + PAP  (cytosol)
   Genes: SULT1A1 or SULT1A2 or SULT1A4 or SULT1A3

34. Dopamine 4-O-Sulfotransferase, EC 2.8.2.1
   dopamine + PAPS -> H+ + PAP + Dopamine 4-O-Sulphate  (cytosol)
   Genes: SULT1A1 or SULT1A3
   Evidence: PMID 23683503

35. Dopamine 4-O-Glucuronidation, EC 2.4.1.17
   dopamine + UDP-glucuronate -> H+ + UDP + Dopamine-4-O-Glucuronide  (cytosol)
   Evidence: PMID 19116261

36. Dopamine 3-O-Glucuronidation, EC 2.4.1.17
   dopamine + UDP-glucuronate -> H+ + UDP + Dopamine-3-O-Glucuronide  (cytosol)
   Evidence: PMID 23683503

37. Tyrosinase: Dopamine Oxidation, EC 1.14.18.1
   2 dopamine + O2 -> 2 dopamine-O-quinone + 2 H2O  (cytosol)
   Genes: TYR
   Evidence: PMID 10563835

38. Dopamine-O-Quinone Oxidase
   dopamine-O-quinone + H2O2 -> H2O + 6-Hydroxydopamine-Quinone  (cytosol)
   Evidence: PMID 10563835

39. Dopamine-O-Quinone Cysteine Addition
   cysteine + dopamine-O-quinone -> 5-S-Cysteinyldopamine  (cytosol)
   Evidence: PMID 14985818, 9952424

40. homogentisate hydroxylation, EC 4.1.1.-
   homogentisate + NADPH + O2 -> CO2 + gentisate aldehyde + H2O + NADP+  (cytosol)

41. Gentisate aldehyde:NAD+ oxidoreductase, EC 1.2.1.29
   gentisate aldehyde + H2O + NAD+ -> 2,5-dihydroxybenzoate + 2 H+ + NADH  (cytosol)
   Genes: AOX1
   Evidence: PMID 11569919, 16143537

42. aldehyde oxidase (gentisate aldehyde), EC 1.2.3.1
   gentisate aldehyde + H2O + O2 -> 2,5-dihydroxybenzoate + H+ + H2O2  (cytosol)
   Genes: AOX1
   Evidence: PMID 11569919, 16143537

43. NADPH:oxygen oxidoreductase, EC 1.11.1.-, 1.6.3.1
   H+ + NADPH + O2 -> H2O2 + NADP+  (cytosol)
   Genes: DUOX1 or DUOX2

44. sulfotransferase (noradrenaline), EC 2.8.2.1
   noradrenaline + PAPS -> H+ + norepinephrine sulfate + PAP  (cytosol)
   Genes: SULT1A3

45. methylamine:oxygen oxidoreductase (deaminating) (copper-containing), EC 1.4.3.21, 1.4.3.22
   H2O + methylamine + O2 -> formaldehyde + H+ + H2O2 + NH3  (cytosol)
   Genes: AOC1 or AOC3 or AOC2
   Evidence: PMID 11136547, 14715500, 9131641

46. S-(hydroxymethyl)glutathione formaldehyde-lyase (glutathione-forming), EC 4.4.1.22
   formaldehyde + GSH <-> hydroxymethylglutathione  (cytosol)

47. alcohol dehydrogenase (formaldehyde), EC 1.1.1.1
   formaldehyde + GSH + NAD+ <-> formylglutathione + H+ + NADH  (cytosol)
   Genes: ADHFE1 or ADH6 or ADH1A or ADH7 or ADH5 or ADH1C

48. aryl sulfotransferase (PAPS), EC 2.8.2.1
   PAPS + triiodothyronine -> 3,5,3-triiodothyronine-4-sulfate + H+ + PAP  (cytosol)
   Genes: SULT1A1 or SULT1A2 or SULT1A4 or SULT1A3

49. L-tyrosine,tetrahydrobiopterin:oxygen oxidoreductase(3-hydroxylating), EC 1.14.16.2
   O2 + tetrahydrobiopterin + tyrosine -> 4alpha-hydroxytetrahydrobiopterin + L-dopa  (cytosol)
   Genes: TH

50. 3,4-dihydroxy-L-phenylalanine:oxygen oxidoreductase, EC 1.14.18.1
   2 L-dopa + O2 -> 2 H2O + 2 L-dopaquinone  (cytosol)
   Genes: TYR

51. 1,2-benzenediol:oxygen oxidoreductase, EC 1.14.18.1
   O2 + 2 tyrosine -> 2 L-dopa  (cytosol)
   Genes: TYR

52. tyrosinase (4-coumarate), EC 1.14.18.1
   2 4-coumarate + O2 -> 2 caffeate  (cytosol)

53. Acetylation of Tyrosine, EC 2.3.1.1
   acetyl-CoA + tyrosine -> CoA + H+ + N-Acetyl-Tyrosine  (mitochondria)
   Evidence: PMID 7705801, 2507878, 11005799

54. Alternative Route for Formation of Succinylacetone, from Fumarylacetoacetate
   fumarylacetoacetate + H+ + NADH -> NAD+ + Succinyl-Acetoacetate  (cytosol)
   Evidence: PMID 270706, 8790725, 12052898, 16448836, 7246125, 8776026

55. Alternative Route for Formation of Succinylacetone, from Succinyl-Acetoacetate
   H+ + Succinyl-Acetoacetate -> CO2 + Succinylacetone  (cytosol)
   Evidence: PMID 270706, 8790725, 12052898, 16448836, 7246125, 8776026

56. Alternative Route for Formation of Succinylacetone, from Maleylacetoacetate
   4-maleylacetoacetate + H+ + NADH -> NAD+ + Succinyl-Acetoacetate  (cytosol)
   Evidence: PMID 270706, 8790725, 12052898, 16448836, 7246125, 8776026

57. Formation of vanilpyruvic acid from Vanilalanine, EC 2.6.1.2
   3-O-methyldopa + AKG <-> glutamate + vanilpyruvic acid  (cytosol)
   Genes: GPT2 or GPT

58. Formation of Vanil-Lactate
   H+ + NADH + vanilpyruvic acid <-> NAD+ + Vanil-Lactate  (cytosol)

59. Acetylation of 3-Methoxy-Tyrosine
   3-O-methyldopa + acetyl-CoA -> CoA + H+ + N-Acetylvanilalanine  (mitochondria)

60. 3, 4-Dihydroxyphenylethanol:NADP+ Reductase, EC 1.1.1.2
   3,4-dihydroxyphenylacetaldehyde + H+ + NADPH -> NADP+ + 3,4-Dihydroxyphenylethanol  (cytosol)
   Genes: AKR1A1
   Evidence: PMID 10797558

61. Gamma-Glutamyltransferase, EC 2.3.2.2
   5-S-glutathionyl-L-dopa + H2O <-> glutamate + 5-S-Cysteinylglycine Dopa  (extracellular)
   Genes: GGT5
   Evidence: PMID 9195564

62. Cysteinylglycine Dipeptidase
   H2O + 5-S-Cysteinylglycine Dopa -> 5-S-cysteinyldopa + glycine  (extracellular)
   Evidence: PMID 9195564

63. L-dopachrome reduction
   H+ + L-dopachrome + NADH <-> 2-carboxy-2,3-dihydro-5,6-dihydroxyindole + NAD+  (cytosol)
   Evidence: PMID 11744399

64. tyrosinase (2-carboxy-2,3-dihydro-5,6-dihydroxyindole), EC 1.14.18.1
   2 2-carboxy-2,3-dihydro-5,6-dihydroxyindole + O2 -> 2 H2O + 2 L-dopachrome  (cytosol)
   Genes: TYR

65. L-Dopachrome Decarboxylation
   H+ + L-dopachrome -> CO2 + 5,6-dihydroxyindole  (cytosol)
   Evidence: PMID 23683503

66. Tyrosinase: 5, 6-Dihydroxyindole Oxygen Oxidoreductase, EC 1.14.18.1
   2 5,6-dihydroxyindole + O2 -> 2 H2O + 2 indole-5,6-quinone  (cytosol)
   Genes: TYR
   Evidence: PMID 24548101

67. 5,6-dihydroxyindole-2-carboxylate to eumelanin conversion
   5,6-dihydroxyindole-2-carboxylate + O2 + indole-5,6-quinone -> H2O + eumelanin  (cytosol)

68. Phenylacetaldehyde:NAD+ oxidoreductase, EC 1.2.1.5, 1.2.1.39
   H2O + NAD+ + phenylacetaldehyde -> 2 H+ + NADH + phenylacetate  (mitochondria)
   Genes: ALDH3B1 or ALDH3A1 or ALDH3B2
   Evidence: PMID 15230339

69. Aldehyde:NADP+ oxidoreductase, EC 1.2.1.5
   2 H+ + NADPH + phenylacetate <-> H2O + NADP+ + phenylacetaldehyde  (mitochondria)
   Genes: ALDH3B1 or ALDH3A1 or ALDH3B2
   Evidence: PMID 17379813, 18621017

70. thyroid peroxidase (iodine), EC 1.11.1.8
   iodine + tyrosine -> 3-iodo-L-tyrosine + H+ + iodide  (cytosol)
   Genes: TPO

71. thyroid peroxidase (3-iodo-L-tyrosine), EC 1.11.1.8
   3-iodo-L-tyrosine + iodine -> 3,5-diiodo-L-tyrosine + H+ + iodide  (cytosol)
   Genes: TPO

72. iodide:hydrogen-peroxide oxidoreductase, EC 1.11.1.8
   2 H+ + H2O2 + 2 iodide -> 2 H2O + iodine  (cytosol)
   Genes: TPO

73. Leukoaminochrome Autoxidation
   leukoaminochrome + O2 -> H2O2 + 2,3-Dihydro-1H-Indole-5,6-Dione  (cytosol)
   Evidence: PMID 22966478

74. Dt-Diaphorase: NADP Quinone Oxireductase, EC 1.6.5.2
   H+ + 2,3-Dihydro-1H-Indole-5,6-Dione + NADPH -> leukoaminochrome + NADP+  (cytosol)
   Genes: NQO1
   Evidence: PMID 22966478

75. Dt-Diaphorase: NAD Quinone Oxireductase, EC 1.6.5.2
   H+ + 2,3-Dihydro-1H-Indole-5,6-Dione + NADH -> leukoaminochrome + NAD+  (cytosol)
   Genes: NQO1
   Evidence: PMID 22966478

76. aminochrome tautomerisation to 5,6-dihydroxyindole
   2,3-Dihydro-1H-Indole-5,6-Dione -> 5,6-dihydroxyindole  (cytosol)
   Evidence: PMID 17395592
   Note: Non-enzymatic rearrangement of aminochrome (dopaminochrome) to 5,6-dihydroxyindole (PMID:17395592); RHEA:70199 is catalysed only by an insect enzyme (Drosophila yellow-h).

77. 2, 3-Dihydro-1H-Indole-5, 6-Dione Glutathione Conjugation, EC 2.5.1.18
   GSH + 2,3-Dihydro-1H-Indole-5,6-Dione <-> 5-S-glutathionyl-aminochrome reduced  (cytosol)
   Genes: GSTM2
   Evidence: PMID 24548101

Subsystem: Tyrosine metabolism